One subsystem of KBase model GCF_001578205.1, a genome-scale metabolic model of Bacillus pumilus: 41 reactions and 65 genes.
The model file names no subsystems; reactions are grouped by the subsystem or pathway that their identifiers have in BiGG, VMH, KEGG or MetaCyc, so a group may be only a fragment of its pathway.

reaction | equation | compartment | EC | gene rule | PMID
Cob(1)alamin transport via ABC system | H2O [cytosol] + ATP [cytosol] + Cbl [extracellular space] → ADP [cytosol] + Phosphate [cytosol] + H+ [cytosol] + Cbl [cytosol] | several | 3.6.3.33 | UP12_RS15570 and UP12_RS15565 and UP12_RS15560 | -
D-glucosamine transport via PEP:Pyr PTS | Phosphoenolpyruvate [cytosol] + GLUM [extracellular space] ⇌ Pyruvate [cytosol] + D-Glucosamine phosphate [cytosol] | several | - | UP12_RS06705 | -
D-fructose transport via PEP:Pyr PTS | Phosphoenolpyruvate [cytosol] + D-Fructose [extracellular space] ⇌ Pyruvate [cytosol] + D-fructose-1-phosphate [cytosol] | several | - | UP12_RS06705 and UP12_RS06970 and UP12_RS01430 | -
mannitol transport via PEP:Pyr PTS | Phosphoenolpyruvate [cytosol] + D-Mannitol [extracellular space] ⇌ Pyruvate [cytosol] + D-mannitol-1-phosphate [cytosol] | several | - | UP12_RS06705 and UP12_RS02205 and UP12_RS02200 | -
maltose transport via PEP:Pyr PTS | Phosphoenolpyruvate [cytosol] + Maltose [extracellular space] ⇌ Pyruvate [cytosol] + maltose-6-phosphate [cytosol] | several | - | UP12_RS06705 | -
sucrose transport via PEP:Pyr PTS | Phosphoenolpyruvate [cytosol] + Sucrose [extracellular space] ⇌ Pyruvate [cytosol] + 6-Phosphosucrose [cytosol] | several | - | UP12_RS17740 and UP12_RS06705 | -
Galactitol transport via PEP:Pyr PTS | Phosphoenolpyruvate [cytosol] + Dulcose [extracellular space] ⇌ Pyruvate [cytosol] + Galactitol 1-phosphate [cytosol] | several | - | UP12_RS06705 and UP12_RS06195 and UP12_RS06185 and UP12_RS06190 | -
N-Acetyl-D-glucosamine transport via PEP:Pyr PTS | Phosphoenolpyruvate [cytosol] + N-Acetyl-D-glucosamine [extracellular space] ⇌ Pyruvate [cytosol] + N-Acetyl-D-glucosamine 6-phosphate [cytosol] | several | - | UP12_RS03920 and UP12_RS06705 | -
arbutin transport via PEP:Pyr PTS | Phosphoenolpyruvate [cytosol] + Ursin [extracellular space] ⇌ Pyruvate [cytosol] + Arbutin-6P [cytosol] | several | - | UP12_RS01380 and UP12_RS06705 and UP12_RS18610 and UP12_RS18270 | -
D-sorbitol transport via PEP:Pyr PTS | Phosphoenolpyruvate [cytosol] + Sorbitol [extracellular space] ⇌ Pyruvate [cytosol] + Sorbitol 6-phosphate [cytosol] | several | - | UP12_RS07450 and UP12_RS06705 and UP12_RS07460 and UP12_RS07455 | -
D-mannose transport via PEP:Pyr PTS | Phosphoenolpyruvate [cytosol] + D-Mannose [extracellular space] ⇌ Pyruvate [cytosol] + D-mannose-6-phosphate [cytosol] | several | - | UP12_RS06705 | -
D-glucose transport via PEP:Pyr PTS | D-Glucose [extracellular space] + Phosphoenolpyruvate [cytosol] ⇌ Pyruvate [cytosol] + D-glucose-6-phosphate [cytosol] | several | - | (UP12_RS09970 and UP12_RS06695) or (UP12_RS06705 and UP12_RS09970 and UP12_RS06695) | -
trehalose transport via PEP:Pyr PTS | Phosphoenolpyruvate [cytosol] + TRHL [extracellular space] ⇌ Pyruvate [cytosol] + Trehalose 6-phosphate [cytosol] | several | - | UP12_RS06705 and UP12_RS03960 | -
Na+/glutamate symport | L-Glutamate [extracellular space] + Na+ [extracellular space] ⇌ L-Glutamate [cytosol] + Na+ [cytosol] | several | - | UP12_RS16170 and UP12_RS02460 | -
L-arabinose transport via proton symport | H+ [extracellular space] + L-Arabinose [extracellular space] ⇌ H+ [cytosol] + L-Arabinose [cytosol] | several | - | UP12_RS11735 | -
D-gluconate transport via proton symport, reversible | H+ [extracellular space] + GLCN [extracellular space] ⇌ H+ [cytosol] + GLCN [cytosol] | several | - | UP12_RS18255 | -
arginine/ornithine antiporter | L-Arginine [extracellular space] + Ornithine [cytosol] ⇌ L-Arginine [cytosol] + Ornithine [extracellular space] | several | - | UP12_RS16335 and UP12_RS15630 and UP12_RS11330 | -
nonpolar-amino-acid-transporting ATPase | H2O [cytosol] + ATP [cytosol] + L-Methionine [extracellular space] → ADP [cytosol] + Phosphate [cytosol] + L-Methionine [cytosol] + H+ [cytosol] | several | 3.6.3.22 | UP12_RS15390 and UP12_RS15395 | -
succinate transport via proton symport (2 H) | Succinate [extracellular space] + 2 H+ [extracellular space] ⇌ Succinate [cytosol] + 2 H+ [cytosol] | several | - | UP12_RS02450 | -
choline transport via ABC system | H2O [cytosol] + ATP [cytosol] + Choline [extracellular space] → ADP [cytosol] + Phosphate [cytosol] + H+ [cytosol] + Choline [cytosol] | several | - | UP12_RS15830 and UP12_RS15840 and UP12_RS15845 and UP12_RS15835 | -
spermidine transport via ABC system | H2O [cytosol] + ATP [cytosol] + Spermidine [extracellular space] → ADP [cytosol] + Phosphate [cytosol] + H+ [cytosol] + Spermidine [cytosol] | several | 3.6.3.31 | UP12_RS01985 | -
D-xylose transport in via proton symport | H+ [extracellular space] + Xylose [extracellular space] ⇌ H+ [cytosol] + Xylose [cytosol] | several | - | UP12_RS11735 or UP12_RS09370 | -
D-methionine transport via ABC system | H2O [cytosol] + ATP [cytosol] + D-Methionine [extracellular space] → ADP [cytosol] + Phosphate [cytosol] + H+ [cytosol] + D-Methionine [cytosol] | several | 7.4.2.j | UP12_RS15395 and UP12_RS15390 | -
putrescine transport via ABC system | H2O [cytosol] + ATP [cytosol] + Putrescine [extracellular space] → ADP [cytosol] + Phosphate [cytosol] + H+ [cytosol] + Putrescine [cytosol] | several | 3.6.3.31 | UP12_RS01985 | -
L-arabinose transport via ABC system | H2O [cytosol] + ATP [cytosol] + L-Arabinose [extracellular space] → ADP [cytosol] + Phosphate [cytosol] + H+ [cytosol] + L-Arabinose [cytosol] | several | - | (UP12_RS08995 and UP12_RS09000 and UP12_RS08990) or UP12_RS04970 | -
ATP phosphohydrolase (disaccharide-importing) | H2O [cytosol] + ATP [cytosol] + Amylotriose [extracellular space] → ADP [cytosol] + Phosphate [cytosol] + H+ [cytosol] + Amylotriose [cytosol] | several | 3.6.3.18 | UP12_RS18505 and UP12_RS18500 and UP12_RS18510 | -
D-galactose transport in via proton symport | H+ [extracellular space] + Galactose [extracellular space] ⇌ H+ [cytosol] + Galactose [cytosol] | several | - | UP12_RS11735 | -
Fumarate transport via proton symport (2 H) | 2 H+ [extracellular space] + Fumarate [extracellular space] ⇌ 2 H+ [cytosol] + Fumarate [cytosol] | several | - | UP12_RS02450 | -
Maltose-ABC transport | H2O [cytosol] + ATP [cytosol] + Maltose [extracellular space] → ADP [cytosol] + Phosphate [cytosol] + H+ [cytosol] + Maltose [cytosol] | several | 3.6.3.18, 3.6.3.19, 3.A.1.1.- | (UP12_RS08995 and UP12_RS09000 and UP12_RS08990) or UP12_RS04970 or (UP12_RS18505 and UP12_RS18500 and UP12_RS18510) | -
Glycine betaine transport via ABC system | H2O [cytosol] + ATP [cytosol] + BET [extracellular space] → ADP [cytosol] + Phosphate [cytosol] + H+ [cytosol] + BET [cytosol] | several | 3.A.1.12.- | (UP12_RS01680 and UP12_RS19065 and UP12_RS01685) or UP12_RS19060 or (UP12_RS01680 and UP12_RS19065) | -
Malate transport via proton symport (2 H) | 2 H+ [extracellular space] + L-Malate [extracellular space] ⇌ 2 H+ [cytosol] + L-Malate [cytosol] | several | - | UP12_RS02450 | -
nonpolar-amino-acid-transporting ATPase | H2O [cytosol] + ATP [cytosol] + L-Proline [extracellular space] → ADP [cytosol] + Phosphate [cytosol] + H+ [cytosol] + L-Proline [cytosol] | several | 3.6.3.22 | UP12_RS19060 | -
manganese transport in via proton symport | Mn2+ [extracellular space] + H+ [extracellular space] → Mn2+ [cytosol] + H+ [cytosol] | several | 2.A.55.-.- | UP12_RS02420 | -
Carnitine-ABC transport | H2O [cytosol] + ATP [cytosol] + Carnitine [extracellular space] → ADP [cytosol] + Phosphate [cytosol] + H+ [cytosol] + Carnitine [cytosol] | several | - | UP12_RS15830 and UP12_RS15840 and UP12_RS15845 and UP12_RS15835 | -
monosaccharide-transporting ATPase | H2O [cytosol] + ATP [cytosol] + D-Ribose [extracellular space] → ADP [cytosol] + Phosphate [cytosol] + H+ [cytosol] + D-Ribose [cytosol] | several | 3.6.3.17 | UP12_RS17935 and UP12_RS16880 and UP12_RS16895 and UP12_RS16890 and UP12_RS16885 and UP12_RS17940 | -
Crotono-betaine ABC transport | H2O [cytosol] + ATP [cytosol] + crotonobetaine [extracellular space] → ADP [cytosol] + Phosphate [cytosol] + H+ [cytosol] + crotonobetaine [cytosol] | several | - | UP12_RS01680 and UP12_RS19065 and UP12_RS01685 | -
maltohexaose transport via ABC system | H2O [cytosol] + ATP [cytosol] + Maltohexaose [extracellular space] → ADP [cytosol] + Phosphate [cytosol] + H+ [cytosol] + Maltohexaose [cytosol] | several | - | UP12_RS18505 or UP12_RS18510 or UP12_RS18500 | -
Aspartate transport via proton symport (2 H) | L-Aspartate [extracellular space] + 2 H+ [extracellular space] ⇌ L-Aspartate [cytosol] + 2 H+ [cytosol] | several | - | UP12_RS02450 | -
ATP phosphohydrolase (polar-amino-acid-importing) | H2O [cytosol] + ATP [cytosol] + L-Glutamine [extracellular space] → ADP [cytosol] + Phosphate [cytosol] + L-Glutamine [cytosol] + H+ [cytosol] | several | 3.6.3.21, 7.4.2.1 | UP12_RS17915 and UP12_RS12000 and UP12_RS17920 and UP12_RS10850 and UP12_RS11990 and UP12_RS11985 and UP12_RS17030 and UP12_RS11995 | -
thiamine transport via ABC system | H2O [cytosol] + ATP [cytosol] + Thiamin [extracellular space] → ADP [cytosol] + Phosphate [cytosol] + H+ [cytosol] + Thiamin [cytosol] | several | 7.6.2.p | UP12_RS18290 | -
D-Glucose-ABC transport | H2O [cytosol] + ATP [cytosol] + D-Glucose [extracellular space] → ADP [cytosol] + Phosphate [cytosol] + D-Glucose [cytosol] + H+ [cytosol] | several | 7.5.2.- | (UP12_RS08995 and UP12_RS09000 and UP12_RS08990) or UP12_RS04970 | -

Genes: UP12_RS15570, UP12_RS15565, UP12_RS15560, UP12_RS06705, UP12_RS06970, UP12_RS01430, UP12_RS16170, UP12_RS02460, UP12_RS11735, UP12_RS02205, UP12_RS02200, UP12_RS18255, UP12_RS16335, UP12_RS15630, UP12_RS11330, UP12_RS15390, UP12_RS15395, UP12_RS02450, UP12_RS15830, UP12_RS15840, UP12_RS15845, UP12_RS15835, UP12_RS17740, UP12_RS06195, UP12_RS06185, UP12_RS06190, UP12_RS01985, UP12_RS09370, UP12_RS03920, UP12_RS01380, UP12_RS18610, UP12_RS18270, UP12_RS08995, UP12_RS09000, UP12_RS08990, UP12_RS04970, UP12_RS18505, UP12_RS18500, UP12_RS18510, UP12_RS07450, UP12_RS07460, UP12_RS07455, UP12_RS01680, UP12_RS19065, UP12_RS01685, UP12_RS19060, UP12_RS02420, UP12_RS09970, UP12_RS06695, UP12_RS03960, UP12_RS17935, UP12_RS16880, UP12_RS16895, UP12_RS16890, UP12_RS16885, UP12_RS17940, UP12_RS17915, UP12_RS12000, UP12_RS17920, UP12_RS10850, UP12_RS11990, UP12_RS11985, UP12_RS17030, UP12_RS11995, UP12_RS18290

Subsystem: Transport, Inner Membrane